Model Exported from COBRA Toolbox (emilpaulitz/PCM): MetaCyc:UDP-alpha-D-glucose biosynthesis
Organism: an organism or community that the file does not name
6 reactions and 2 genes.

reaction | equation | compartment | EC | gene rule | PMID
PGM_h: Phosphoglucomutase | beta-D-glucose 6-phosphate → Glucose 1-phosphate | chloroplast | 5.4.2.2 | ATAre_6_5G50090 | -
PGM_h_REV: Phosphoglucomutase (reversible) | Glucose 1-phosphate → beta-D-glucose 6-phosphate | chloroplast | 5.4.2.2 | ATAre_6_5G50090 | -
R08639: alpha-D-glucose 1,6-phosphomutase | 2 H+, proton + Glucose 1-phosphate → D-Glucose 6-phosphate | chloroplast | 5.4.2.2 | ATAre_6_5G50090 | -
R08639_REV: alpha-D-glucose 1,6-phosphomutase (reversible) | D-Glucose 6-phosphate → 2 H+, proton + Glucose 1-phosphate | chloroplast | 5.4.2.2 | ATAre_6_5G50090 | -
UGPase_h: UDPG pyrophosphorylase | Uridine triphosphate + H+, proton + Glucose 1-phosphate → Diphosphate, Pyrophosphate + UDP-Glucose | chloroplast | 2.7.7.9 | ATAre_6_3G51110 | -
UGPase_h_REV: UDPG pyrophosphorylase (reversible) | Diphosphate, Pyrophosphate + UDP-Glucose → Uridine triphosphate + H+, proton + Glucose 1-phosphate | chloroplast | 2.7.7.9 | ATAre_6_3G51110 | -